A KEGG organism pathway
Organism: Escherichia coli O8 IAI1 (commensal) (Prokaryotes > Bacteria > Enterobacteria > Escherichia)
Projected from a reference pathway through KEGG orthologs, so not all of it need apply to this organism.

[Genes]
hdhA (ECIAI1_1670): 7-alpha-hydroxysteroid dehydrogenase, NAD-dependent [K00076; EC 1.1.1.159]

The pathway described above: Secondary bile acid biosynthesis - Escherichia coli O8 IAI1 (commensal)
KEGG pathway ecr00121
Class: Metabolism > Lipid metabolism
